Nucleotide salvage pathway in Staphylococcus aureus subsp aureus 21195
Subsystem of AGORA2 Staphylococcus aureus subsp aureus 21195, a genome-scale metabolic model of Staphylococcus aureus subsp aureus 21195, version 2.01. It holds 4 reactions and 4 genes.

reaction | equation | compartment | EC | gene rule | PMID
Adenine Phosphoribosyltransferase | Adenine + 5-Phospho-alpha-D-ribose 1-diphosphate → AMP + Diphosphate | cytosol | 2.4.2.7, 2.4.2.8 | SA21195_RS09415 | -
Guanine Phosphoribosyltransferase | Guanine + 5-Phospho-alpha-D-ribose 1-diphosphate → GMP + Diphosphate | cytosol | 2.4.2.22, 2.4.2.7, 2.4.2.8 | SA21195_RS12005 | -
Hypoxanthine Phosphoribosyltransferase (Hypoxanthine) | Hypoxanthine + 5-Phospho-alpha-D-ribose 1-diphosphate → IMP + Diphosphate | cytosol | 2.4.2.8 | SA21195_RS12005 | -
uracil phosphoribosyltransferase | 5-Phospho-alpha-D-ribose 1-diphosphate + uracil → Diphosphate + UMP | cytosol | 2.4.2.9 | (SA21195_RS05235 or SA21195_RS08365) and SA21195_RS05235 | -